# Cardiolipin Biosynthesis CL(22:5(7Z,10Z,13Z,16Z,19Z)/18:0/20:2(11Z,14Z)/20:4(5Z,8Z,11Z,14Z)) (SMP0239154)

Organism: Homo sapiens
Category: Metabolite Pathway / Metabolic

## Reactions among these elements
1. Dihydroxyacetone phosphate + NADH => Glycerol 3-phosphate + NAD; catalysed by Glycerol-3-phosphate dehydrogenase [NAD(+)], cytoplasmic (GPD1)
2. Clupanodonoyl-CoA + Glycerol 3-phosphate => Coenzyme A + LysoPA(22:5(7Z,10Z,13Z,16Z,19Z)/0:0); catalysed by Glycerol-3-phosphate acyltransferase (GPAM)
3. LysoPA(22:5(7Z,10Z,13Z,16Z,19Z)/0:0) + Stearoyl-CoA => PA(22:5(7Z,10Z,13Z,16Z,19Z)/18:0) + Coenzyme A; catalysed by 1-Acyl-sn-glycerol-3-phosphate acyltransferase epsilon (AGPAT5)
4. Cytidine triphosphate + PA(22:5(7Z,10Z,13Z,16Z,19Z)/18:0) => Pyrophosphate + CDP-DG(22:5(7Z,10Z,13Z,16Z,19Z)/18:0); catalysed by Phosphatidate cytidylyltransferase 2 (CDS2)
5. CDP-DG(22:5(7Z,10Z,13Z,16Z,19Z)/18:0) + Glycerol 3-phosphate => PGP(22:5(7Z,10Z,13Z,16Z,19Z)/18:0) + Cytidine monophosphate; catalysed by CDP-diacylglycerol--glycerol-3-phosphate 3-phosphatidyltransferase, mitochondrial (PGS1)

## Proteins
Glycerol-3-phosphate dehydrogenase [NAD(+)], cytoplasmic (GPD1, P21695); 1-Acyl-sn-glycerol-3-phosphate acyltransferase epsilon (AGPAT5, Q9NUQ2); Phosphatidate cytidylyltransferase 2 (CDS2, O95674); CDP-diacylglycerol--glycerol-3-phosphate 3-phosphatidyltransferase, mitochondrial (PGS1, Q32NB8); Phosphatidylglycerophosphatase and protein-tyrosine phosphatase 1 (PTPMT1, Q8WUK0); Cardiolipin synthase (CRLS1, Q9UJA2); Glycerol-3-phosphate acyltransferase

## Genes in the diagram
GPAM

## Metabolites
CDP-DG(22:5(7Z,10Z,13Z,16Z,19Z)/18:0); Clupanodonoyl-CoA; Coenzyme A; Cytidine monophosphate; Cytidine triphosphate; Dihydroxyacetone phosphate; Glycerol 3-phosphate; Hydrogen Ion; LysoPA(22:5(7Z,10Z,13Z,16Z,19Z)/0:0); NAD; NADH; PA(22:5(7Z,10Z,13Z,16Z,19Z)/18:0); PG(16:0/16:0); PGP(22:5(7Z,10Z,13Z,16Z,19Z)/18:0); Phosphate; Pyrophosphate; Stearoyl-CoA; Water

## Description
Cardiolipin (CL) is an important component of the inner mitochondrial membrane where it constitutes about 20% of the total lipid composition. It is essential for the optimal function of numerous enzymes that are involved in mitochondrial energy metabolism (Wikipedia). Cardiolipin biosynthesis occurs mainly in the mitochondria, but there also exists an alternative synthesis route for CDP-diacylglycerol that takes place in the endoplasmic reticulum. This second route may supplement this pathway. All membrane-localized enzymes are coloured dark green in the image. First, dihydroxyacetone phosphate (or glycerone phosphate) from glycolysis is used by the cytosolic enzyme glycerol-3-phosphate dehydrogenase [NAD(+)] to synthesize sn-glycerol 3-phosphate. Second, the mitochondrial outer membrane enzyme glycerol-3-phosphate acyltransferase esterifies an acyl-group to the sn-1 position of sn-glycerol 3-phosphate to form 1-acyl-sn-glycerol 3-phosphate (lysophosphatidic acid or LPA). Third, the enzyme 1-acyl-sn-glycerol-3-phosphate acyltransferase converts LPA into phosphatidic acid (PA or 1,2-diacyl-sn-glycerol 3-phosphate) by esterifying an acyl-group to the sn-2 position of the glycerol backbone. PA is then transferred to the inner mitochondrial membrane to continue cardiolipin synthesis. Fourth, magnesium-dependent phosphatidate cytidylyltransferase catalyzes the conversion of PA into CDP-diacylglycerol. Fifth, CDP-diacylglycerol--glycerol-3-phosphate 3-phosphatidyltransferase synthesizes phosphatidylglycerophosphate (PGP). Sixth, phosphatidylglycerophosphatase and protein-tyrosine phosphatase dephosphorylates PGP to form phosphatidylglycerol (PG). Last, cardiolipin synthase catalyzes the synthesis of cardiolipin by transferring a phosphatidyl group from a second CDP-diacylglycerol to PG. It requires a divalent metal cation cofactor.

## References
PMID 16678169, PMID 21173190, PMID 22409430, PMID 18238778, PMID 16460752, PMID 24549054, PMID 7772607, PMID 14702039, PMID 17974005